A KEGG organism pathway
Organism: Gemmobacter fulvus (Prokaryotes > Bacteria > Alphaproteobacteria > Gemmobacter)
Genes are placed on KEGG's reference pathway by orthology. The organism may not use every step.

Reaction sequence 1
(1) ADP => dADP. dADP + Thioredoxin disulfide + H2O <=> Thioredoxin + ADP (R02017, EC 1.17.4.1). Catalysed by ribonucleoside-diphosphate reductase alpha chain: KM031_01915, KM031_07935, nrdE (KM031_09520); ribonucleoside-diphosphate reductase beta chain: nrdF (KM031_09515).
(2) dADP <=> dATP. ATP + dADP <=> ADP + dATP (R01137, EC 2.7.4.6). Catalysed by nucleoside-diphosphate kinase: ndk (KM031_00210).
(3) New starting compound: GDP => dGDP. dGDP + Thioredoxin disulfide + H2O <=> GDP + Thioredoxin (R02019, EC 1.17.4.1). Catalysed by ribonucleoside-diphosphate reductase alpha chain: KM031_01915, KM031_07935, nrdE; ribonucleoside-diphosphate reductase beta chain: nrdF.
(4) dGDP <=> dGTP. ATP + dGDP <=> ADP + dGTP (R01857, EC 2.7.4.6). Catalysed by nucleoside-diphosphate kinase: ndk.
(5) New starting compound: CDP => dCDP. dCDP + Thioredoxin disulfide + H2O <=> Thioredoxin + CDP (R02024, EC 1.17.4.1). Catalysed by ribonucleoside-diphosphate reductase alpha chain: KM031_01915, KM031_07935, nrdE; ribonucleoside-diphosphate reductase beta chain: nrdF.
(6) dCDP <=> dCTP. ATP + dCDP <=> ADP + dCTP (R02326, EC 2.7.4.6). Catalysed by nucleoside-diphosphate kinase: ndk.
(7) New starting compound: UDP <=> dUDP. dUDP + Thioredoxin disulfide + H2O <=> Thioredoxin + UDP (R02018, EC 1.17.4.1). Catalysed by ribonucleoside-diphosphate reductase alpha chain: KM031_01915, KM031_07935, nrdE; ribonucleoside-diphosphate reductase beta chain: nrdF.
(8) dUDP <=> dUTP. ATP + dUDP <=> ADP + dUTP (R02331, EC 2.7.4.6). Catalysed by nucleoside-diphosphate kinase: ndk.

Reaction sequence 2
(1) UDP <=> dUDP. Reaction R02018 (KM031_01915, KM031_07935, nrdE, nrdF), as in step 7 of reaction sequence 1.
(2) dUDP <=> dUTP. Reaction R02331 (ndk), as in step 8 of reaction sequence 1.
(3) dUTP => dUMP. dUTP + H2O <=> dUMP + Diphosphate (R02100, EC 3.6.1.23). Catalysed by dUTP diphosphatase: dut (KM031_14535).
(4) dUMP => dTMP. 5,10-Methylenetetrahydrofolate + dUMP + NADPH + H+ <=> Tetrahydrofolate + dTMP + NADP+ (R06613, EC 2.1.1.148). Catalysed by thymidylate synthase (FAD): thyX (KM031_04205).
(5) dTMP => dTDP. ATP + dTMP <=> ADP + dTDP (R02094, EC 2.7.4.9). Catalysed by dTMP kinase: tmk (KM031_16065).
(6) dTDP <=> dTTP. ATP + dTDP <=> ADP + dTTP (R02093, EC 2.7.4.6). Catalysed by nucleoside-diphosphate kinase: ndk.

Reaction sequence 3
(1) IMP => Xanthosine 5'-phosphate. IMP + NAD+ + H2O <=> Xanthosine 5'-phosphate + NADH + H+ (R01130, EC 1.1.1.205). Catalysed by IMP dehydrogenase: guaB (KM031_00370).
(2) Xanthosine 5'-phosphate => GMP. ATP + Xanthosine 5'-phosphate + Ammonia <=> AMP + Diphosphate + GMP (R01230, EC 6.3.5.2). Catalysed by GMP synthase (glutamine-hydrolysing): guaA (KM031_00740). Alternatively: ATP + Xanthosine 5'-phosphate + L-Glutamine + H2O <=> AMP + Diphosphate + GMP + L-Glutamate (R01231, EC 6.3.5.2). Catalysed by GMP synthase (glutamine-hydrolysing): guaA.
(3) GMP <=> GDP. ATP + GMP <=> ADP + GDP (R00332, EC 2.7.4.8). Catalysed by guanylate kinase: gmk (KM031_00490).
(4) GDP <=> GTP. ATP + GDP <=> ADP + GTP (R00330, EC 2.7.4.6). Catalysed by nucleoside-diphosphate kinase: ndk.

Reaction sequence 4
(1) UMP <=> UDP. ATP + UMP <=> ADP + UDP (R00158, EC 2.7.4.22). Catalysed by uridylate kinase: pyrH (KM031_02605).
(2) UDP <=> UTP. ATP + UDP <=> ADP + UTP (R00156, EC 2.7.4.6). Catalysed by nucleoside-diphosphate kinase: ndk.
(3) UTP => CTP. ATP + UTP + Ammonia <=> ADP + Orthophosphate + CTP (R00571, EC 6.3.4.2). Catalysed by CTP synthase: KM031_04075. Alternatively: ATP + UTP + L-Glutamine + H2O <=> ADP + Orthophosphate + CTP + L-Glutamate (R00573, EC 6.3.4.2). Catalysed by CTP synthase: KM031_04075.
(4) CTP <=> CDP. ATP + CDP <=> ADP + CTP (R00570, EC 2.7.4.6). Catalysed by nucleoside-diphosphate kinase: ndk.

Reaction sequence 5 (genes listed for only part of it)
(1) AMP => IMP. Reaction R00181. No gene is listed for this step.
(2) IMP => Inosine. IMP + H2O <=> Inosine + Orthophosphate (R01126, EC 3.1.3.5). Catalysed by 5'/3'-nucleotidase: surE (KM031_02865); 5'-nucleotidase / UDP-sugar diphosphatase: KM031_03620.
(3) From the substrate of step 1: AMP => Adenosine. AMP + H2O <=> Adenosine + Orthophosphate (R00183, EC 3.1.3.5). Catalysed by 5'/3'-nucleotidase: surE; 5'-nucleotidase / UDP-sugar diphosphatase: KM031_03620.
(4) Adenosine => Inosine. Adenosine + H2O <=> Inosine + Ammonia (R01560, EC 3.5.4.4). Catalysed by adenosine deaminase: KM031_13800; purine-nucleoside/S-methyl-5'-thioadenosine phosphorylase / adenosine deaminase: pgeF (KM031_05445).
(5) Inosine <=> Hypoxanthine. Inosine + Orthophosphate <=> Hypoxanthine + alpha-D-Ribose 1-phosphate (R01863, EC 2.4.2.1). Catalysed by purine-nucleoside phosphorylase: KM031_03780; purine-nucleoside/S-methyl-5'-thioadenosine phosphorylase / adenosine deaminase: pgeF.
(6) Hypoxanthine => Xanthine. Hypoxanthine + NAD+ + H2O <=> Xanthine + NADH + H+ (R01768, EC 1.17.1.4). Catalysed by xanthine dehydrogenase small subunit: xdhA (KM031_13110); xanthine dehydrogenase large subunit: xdhB (KM031_13115).
(7) Xanthine => Urate. Xanthine + NAD+ + H2O <=> Urate + NADH + H+ (R02103, EC 1.17.1.4). Catalysed by xanthine dehydrogenase small subunit: xdhA; xanthine dehydrogenase large subunit: xdhB.

Reaction sequence 6
(1) IMP => N6-(1,2-Dicarboxyethyl)-AMP. GTP + IMP + L-Aspartate <=> GDP + Orthophosphate + N6-(1,2-Dicarboxyethyl)-AMP (R01135, EC 6.3.4.4). Catalysed by adenylosuccinate synthase: KM031_04050.
(2) N6-(1,2-Dicarboxyethyl)-AMP => AMP. N6-(1,2-Dicarboxyethyl)-AMP <=> Fumarate + AMP (R01083, EC 4.3.2.2). Catalysed by adenylosuccinate lyase: KM031_15245.
(3) AMP <=> ADP. ATP + AMP <=> 2 ADP (R00127, EC 2.7.4.3). Catalysed by adenylate kinase: KM031_12185, KM031_14075.
(4) ADP <=> ATP. ATP + NDP <=> ADP + Nucleoside triphosphate (R00331, EC 2.7.4.6). Catalysed by nucleoside-diphosphate kinase: ndk.

Reaction sequence 7
(1) GMP => Guanosine. GMP + H2O <=> Guanosine + Orthophosphate (R01227, EC 3.1.3.5). Catalysed by 5'/3'-nucleotidase: surE; 5'-nucleotidase / UDP-sugar diphosphatase: KM031_03620.
(2) Guanosine <=> Guanine. Guanosine + Orthophosphate <=> Guanine + alpha-D-Ribose 1-phosphate (R02147, EC 2.4.2.1). Catalysed by purine-nucleoside phosphorylase: KM031_03780; purine-nucleoside/S-methyl-5'-thioadenosine phosphorylase / adenosine deaminase: pgeF.
(3) Guanine => Xanthine. Guanine + H2O <=> Xanthine + Ammonia (R01676, EC 3.5.4.3). Catalysed by guanine deaminase: guaD (KM031_03185).
(4) Xanthine => Urate. Reaction R02103 (xdhA, xdhB), as in step 7 of reaction sequence 5.

Further reactions
AMP => Adenine. AMP + H2O <=> Adenine + D-Ribose 5-phosphate (R00182, EC 3.2.2.4). Catalysed by AMP nucleosidase: KM031_10780.
Adenine => Hypoxanthine. Adenine + H2O <=> Hypoxanthine + Ammonia (R01244, EC 3.5.4.2). Catalysed by adenine deaminase: ade (KM031_06170).
Hypoxanthine => IMP. IMP + Diphosphate <=> Hypoxanthine + 5-Phospho-alpha-D-ribose 1-diphosphate (R01132, EC 2.4.2.8). Catalysed by hypoxanthine phosphoribosyltransferase: hpt (KM031_00795).
dGTP => Deoxyguanosine. dGTP + H2O <=> Deoxyguanosine + Triphosphate (R01856, EC 3.1.5.1). Catalysed by dGTPase: KM031_16300.
dGMP => Deoxyguanosine. dGMP + H2O <=> Deoxyguanosine + Orthophosphate (R01968, EC 3.1.3.5, 3.1.3.89). Catalysed by 5'/3'-nucleotidase: surE; 5'-nucleotidase: KM031_09395; 5'-nucleotidase / UDP-sugar diphosphatase: KM031_03620.
Deoxyguanosine <=> Guanine. Deoxyguanosine + Orthophosphate <=> Guanine + 2-Deoxy-D-ribose 1-phosphate (R01969, EC 2.4.2.1). Catalysed by purine-nucleoside phosphorylase: KM031_03780.
Guanine => GMP. GMP + Diphosphate <=> Guanine + 5-Phospho-alpha-D-ribose 1-diphosphate (R01229, EC 2.4.2.22, 2.4.2.8). Catalysed by hypoxanthine phosphoribosyltransferase: hpt; xanthine phosphoribosyltransferase: gpt (KM031_04355).
dGMP <=> dGDP. ATP + dGMP <=> ADP + dGDP (R02090, EC 2.7.4.8). Catalysed by guanylate kinase: gmk.
Uracil => UMP. UMP + Diphosphate <=> Uracil + 5-Phospho-alpha-D-ribose 1-diphosphate (R00966, EC 2.4.2.9). Catalysed by uracil phosphoribosyltransferase: upp (KM031_13805).
UMP => Uridine. UMP + H2O <=> Uridine + Orthophosphate (R00963, EC 3.1.3.5). Catalysed by 5'/3'-nucleotidase: surE; 5'-nucleotidase / UDP-sugar diphosphatase: KM031_03620.
CMP => Cytidine. CMP + H2O <=> Cytidine + Orthophosphate (R00511, EC 3.1.3.5). Catalysed by 5'/3'-nucleotidase: surE; 5'-nucleotidase / UDP-sugar diphosphatase: KM031_03620.
CMP <=> CDP. ATP + CMP <=> ADP + CDP (R00512, EC 2.7.4.25). Catalysed by CMP/dCMP kinase: KM031_13585.
Cytidine => Uridine. Cytidine + H2O <=> Uridine + Ammonia (R01878, EC 3.5.4.5). Catalysed by cytidine deaminase: KM031_13785.
dUMP => dUDP. ATP + dUMP <=> ADP + dUDP (R02098, EC 2.7.4.9). Catalysed by dTMP kinase: tmk.
dUMP => Deoxyuridine. dUMP + H2O <=> Deoxyuridine + Orthophosphate (R02102, EC 3.1.3.5, 3.1.3.89). Catalysed by 5'/3'-nucleotidase: surE; 5'-nucleotidase: KM031_09395; 5'-nucleotidase / UDP-sugar diphosphatase: KM031_03620.
Deoxyuridine => dUMP. ATP + Deoxyuridine <=> ADP + dUMP (R02099, EC 2.7.1.21). Catalysed by thymidine kinase: KM031_13835.
dCMP => Deoxycytidine. dCMP + H2O <=> Deoxycytidine + Orthophosphate (R01664, EC 3.1.3.5, 3.1.3.89). Catalysed by 5'/3'-nucleotidase: surE; 5'-nucleotidase: KM031_09395; 5'-nucleotidase / UDP-sugar diphosphatase: KM031_03620.
dCMP <=> dCDP. ATP + dCMP <=> ADP + dCDP (R01665, EC 2.7.4.25). Catalysed by CMP/dCMP kinase: KM031_13585.
Deoxycytidine => Deoxyuridine. Deoxycytidine + H2O <=> Deoxyuridine + Ammonia (R02485, EC 3.5.4.5). Catalysed by cytidine deaminase: KM031_13785.
dCTP => dUTP. dCTP + H2O <=> dUTP + Ammonia (R02325, EC 3.5.4.13). Catalysed by dCTP deaminase: KM031_01385.
dTMP => Thymidine. dTMP + H2O <=> Thymidine + Orthophosphate (R01569, EC 3.1.3.5, 3.1.3.89). Catalysed by 5'/3'-nucleotidase: surE; 5'-nucleotidase: KM031_09395; 5'-nucleotidase / UDP-sugar diphosphatase: KM031_03620.
Thymidine => dTMP. ATP + Thymidine <=> ADP + dTMP (R01567, EC 2.7.1.21). Catalysed by thymidine kinase: KM031_13835.
Thymidine <=> Thymine. Thymidine + Orthophosphate <=> Thymine + 2-Deoxy-D-ribose 1-phosphate (R01570, EC 2.4.2.4). Catalysed by thymidine phosphorylase: KM031_13790.
dTTP => dTMP. dTTP + H2O <=> dTMP + Diphosphate (R11323, EC 3.6.1.9, 3.6.1.-). Catalysed by nucleoside triphosphate diphosphatase: mazG (KM031_00115); nucleoside triphosphate pyrophosphatase: KM031_09260, maf (KM031_12410).
Adenosine <=> Adenine. Adenosine + Orthophosphate <=> Adenine + alpha-D-Ribose 1-phosphate (R01561, EC 2.4.2.1). Catalysed by purine-nucleoside phosphorylase: KM031_03780; purine-nucleoside/S-methyl-5'-thioadenosine phosphorylase / adenosine deaminase: pgeF.
Xanthine => Xanthosine 5'-phosphate. Xanthosine 5'-phosphate + Diphosphate <=> Xanthine + 5-Phospho-alpha-D-ribose 1-diphosphate (R02142, EC 2.4.2.22, 2.4.2.8). Catalysed by hypoxanthine phosphoribosyltransferase: hpt; xanthine phosphoribosyltransferase: gpt.
Xanthosine 5'-phosphate => Xanthosine. Xanthosine 5'-phosphate + H2O <=> Xanthosine + Orthophosphate (R02719, EC 3.1.3.5). Catalysed by 5'/3'-nucleotidase: surE; 5'-nucleotidase / UDP-sugar diphosphatase: KM031_03620.
Xanthosine <=> Xanthine. Xanthosine + Orthophosphate <=> Xanthine + alpha-D-Ribose 1-phosphate (R02297, EC 2.4.2.1). Catalysed by purine-nucleoside phosphorylase: KM031_03780.
ATP => AMP. ATP + H2O <=> AMP + Diphosphate (R00087, EC 3.6.1.9). Catalysed by nucleoside triphosphate diphosphatase: mazG.
GTP => GMP. GTP + H2O <=> GMP + Diphosphate (R00426, EC 3.6.1.9). Catalysed by nucleoside triphosphate diphosphatase: mazG.
UTP => UMP. UTP + H2O <=> UMP + Diphosphate (R00662, EC 3.6.1.9, 3.6.1.-). Catalysed by nucleoside triphosphate diphosphatase: mazG; nucleoside triphosphate pyrophosphatase: KM031_09260, maf.
CTP => CMP. CTP + H2O <=> CMP + Diphosphate (R00515, EC 3.6.1.9, 3.6.1.-). Catalysed by nucleoside triphosphate diphosphatase: mazG; nucleoside triphosphate pyrophosphatase: KM031_09260, maf.
XTP => Xanthosine 5'-phosphate. XTP + H2O <=> Xanthosine 5'-phosphate + Diphosphate (R02720, EC 3.6.1.66). Catalysed by XTP/dITP diphosphohydrolase: rdgB (KM031_09310).
dIDP <=> dITP. ATP + dIDP <=> ADP + dITP (R03530, EC 2.7.4.6). Catalysed by nucleoside-diphosphate kinase: ndk.
dITP => 2'-Deoxyinosine 5'-phosphate. dITP + H2O <=> 2'-Deoxyinosine 5'-phosphate + Diphosphate (R03531, EC 3.6.1.66). Catalysed by XTP/dITP diphosphohydrolase: rdgB.
2'-Deoxyinosine 5'-phosphate => Deoxyinosine. 2'-Deoxyinosine 5'-phosphate + H2O <=> Deoxyinosine + Orthophosphate (R12958, EC 3.1.3.5, 3.1.3.89). Catalysed by 5'/3'-nucleotidase: surE; 5'-nucleotidase: KM031_09395; 5'-nucleotidase / UDP-sugar diphosphatase: KM031_03620.
Deoxyinosine <=> Hypoxanthine. Deoxyinosine + Orthophosphate <=> Hypoxanthine + 2-Deoxy-D-ribose 1-phosphate (R02748, EC 2.4.2.1). Catalysed by purine-nucleoside phosphorylase: KM031_03780.
IDP <=> ITP. ATP + IDP <=> ADP + ITP (R00722, EC 2.7.4.6). Catalysed by nucleoside-diphosphate kinase: ndk.
dAMP <=> dADP. ATP + dAMP <=> ADP + dADP (R01547, EC 2.7.4.3). Catalysed by adenylate kinase: KM031_12185, KM031_14075.
dAMP => Deoxyadenosine. dAMP + H2O <=> Deoxyadenosine + Orthophosphate (R02088, EC 3.1.3.5, 3.1.3.89). Catalysed by 5'/3'-nucleotidase: surE; 5'-nucleotidase: KM031_09395; 5'-nucleotidase / UDP-sugar diphosphatase: KM031_03620.
Deoxyadenosine => Deoxyinosine. Deoxyadenosine + H2O <=> Deoxyinosine + Ammonia (R02556, EC 3.5.4.4). Catalysed by adenosine deaminase: KM031_13800.
Deoxyadenosine <=> Adenine. Deoxyadenosine + Orthophosphate <=> Adenine + 2-Deoxy-D-ribose 1-phosphate (R02557, EC 2.4.2.1). Catalysed by purine-nucleoside phosphorylase: KM031_03780.

This pathway is Nucleotide metabolism - Gemmobacter fulvus.
KEGG pathway gfu01232
Class: Pathway map

Modules complete in this genome
Adenine ribonucleotide biosynthesis, IMP => ADP,ATP (M00049)
Guanine ribonucleotide biosynthesis, IMP => GDP,GTP (M00050)
Pyrimidine ribonucleotide biosynthesis, UMP => UDP/UTP,CDP/CTP (M00052)
Deoxyribonucleotide biosynthesis, ADP/GDP/CDP/UDP => dATP/dGTP/dCTP/dUTP (M00053)
Pyrimidine deoxyribonucleotide biosynthesis, UDP => dTTP (M00938)
Guanine ribonucleotide degradation, GMP => Urate (M00959)
Adenine ribonucleotide degradation, AMP => Urate (M00958)
